RPal_CGA009_base (Unsaif/metabolic_modelling_advancements): Valine, leucine and isoleucine degradation
Organism: an organism or community that the file does not name
5 reactions and 4 genes.
The model file names no subsystems; reactions are grouped by the subsystem or pathway that their identifiers have in BiGG, VMH, KEGG or MetaCyc, so a group may be only a fragment of its pathway.

- H2O + 2-Methylprop-2-enoyl-CoA → (S)-3-Hydroxyisobutyryl-CoA in the cytosol. 3-hydroxyacyl-CoA dehydratase (3-hydroxyisobutyryl-CoA) (mitochondria) (EC 4.2.1.17), no gene assigned.
- H2O + Trans-2-Methylbut-2-enoyl-CoA ⇌ (S)-3-Hydroxy-2-methylbutyryl-CoA in the cytosol. 2 Methylprop 2 enoyl CoA  2 Methylbut 2 enoyl CoA (EC 4.2.1.17), encoded by WP_011158316.1 or WP_011159855.1.
- NAD+ + (S)-3-Hydroxy-2-methylbutyryl-CoA ⇌ H+ + NADH + 2-Methyl-3-acetoacetyl-CoA in the cytosol. 3 hydroxyacyl CoA dehydrogenase  2 Methylacetoacetyl CoA (EC 1.1.1.35), no gene assigned.
- CoA + 2-Methyl-3-acetoacetyl-CoA → Acetyl-CoA + Propanoyl-CoA in the cytosol. 2-Methylacetyl-CoA thiolase (EC 2.3.1.9), encoded by WP_011156099.1 or WP_011157430.1.
- (S)-3-Methyl-2-oxopentanoate + CoA + NAD+ → CO2 + NADH + 2-Methylbutanoyl-CoA in the cytosol. 2-oxoisovalerate dehydrogenase (acylating; 3-methyl-2-oxopentanoate) (EC 1.2.1.25), no gene assigned.

Genes: WP_011158316.1, WP_011159855.1, WP_011156099.1, WP_011157430.1